Vitamin B6 metabolism in Salmonella enterica subsp enterica serovar Heidelberg str B182
Subsystem of AGORA2 Salmonella enterica subsp enterica serovar Heidelberg str B182, a genome-scale metabolic model of Salmonella enterica subsp enterica serovar Heidelberg str B182, version 2.01. It holds 15 reactions and 21 genes.

1. Erythrose 4-phosphate dehydrogenase, EC 1.2.1.72
   D-Erythrose 4-phosphate + Water + Nicotinamide adenine dinucleotide <-> 4-Phospho-D-erythronate + 2 proton + Nicotinamide adenine dinucleotide - reduced  (cytosol)
   Genes: SU5_RS10265 or (WP_000218338.1 or SU5_RS18945)

2. Erythronate 4-phosphate (4per) dehydrogenase, EC 1.1.1.290
   4-Phospho-D-erythronate + Nicotinamide adenine dinucleotide <-> proton + Nicotinamide adenine dinucleotide - reduced + 2-Oxo-3-hydroxy-4-phosphobutanoate  (cytosol)
   Genes: 1160717.4.3184_3.peg

3. O-Phospho-4-hydroxy-L-threonine:2-oxoglutarate aminotransferase, EC 2.6.1.52
   L-glutamate + 2-Oxo-3-hydroxy-4-phosphobutanoate <-> 2-Oxoglutarate + O-Phospho-4-hydroxy-L-threonine  (cytosol)
   Genes: 1160717.4.1726.peg

4. 4-Hydroxy-L-threonine synthase, EC 4.2.3.1
   Water + O-Phospho-4-hydroxy-L-threonine -> 4-Hydroxy-L-threonine + hydrogenphosphate  (cytosol)
   Genes: WP_000781110.1 or SU5_RS03520

5. NAD-dependent threonine 4-phosphate dehydrogenase, EC 1.1.1.262
   Nicotinamide adenine dinucleotide + O-Phospho-4-hydroxy-L-threonine <-> 2-Amino-3-oxo-4-phosphonooxybutyrate + proton + Nicotinamide adenine dinucleotide - reduced  (cytosol)
   Genes: 1160717.4.787_6.peg or 1160717.4.875_7.peg

6. 4-hydroxythreonine-4-phosphate dehydrogenase, EC 1.1.1.262
   2-Amino-3-oxo-4-phosphonooxybutyrate + proton -> 3-Amino-2-oxopropyl phosphate + Carbon dioxide  (cytosol)
   Genes: SU5_RS03955 or SU5_RS04355

7. pyridoxine 5-phosphate synthase, EC 2.6.99.2
   3-Amino-2-oxopropyl phosphate + 1-deoxy-D-xylulose 5-phosphate -> 2 Water + proton + Pyridoxine 5-phosphate + hydrogenphosphate  (cytosol)
   Genes: 1160717.4.3405.peg

8. Pyridoxine 5-Phosphate Oxidase, EC 1.4.3.5
   O2 + Pyridoxine 5-phosphate -> Hydrogen peroxide + Pyridoxal 5-phosphate  (cytosol)
   Genes: 1160717.4.2211.peg

9. Pyridoxal 5-Phosphate Phosphatase, EC 3.1.3.74
   Water + Pyridoxal 5-phosphate -> hydrogenphosphate + Pyridoxal  (cytosol)
   Genes: 1160717.4.1566_16.peg

10. Pyridoxal Kinase, EC 2.7.1.35
   ATP + Pyridoxal -> ADP + proton + Pyridoxal 5-phosphate  (cytosol)
   Genes: 1160717.4.2213_11.peg or 1160717.4.3261_11.peg

11. pyridoxine 5-phosphate oxidase (anaerboic, EC 1.4.3.5
   Nicotinamide adenine dinucleotide + Pyridoxine 5-phosphate -> proton + Nicotinamide adenine dinucleotide - reduced + Pyridoxal 5-phosphate  (cytosol)

12. 4-(phosphonooxy)threonine:NAD oxidoreductase
   Nicotinamide adenine dinucleotide + O-Phospho-4-hydroxy-L-threonine <-> 3-Amino-2-oxopropyl phosphate + Carbon dioxide + Nicotinamide adenine dinucleotide - reduced  (cytosol)
   Genes: SU5_RS03955 or SU5_RS04355

13. Pyridoxamine Kinase, EC 2.7.1.35
   ATP + Pyridoxamine -> ADP + proton + Pyridoxamine 5-phosphate  (cytosol)
   Genes: (SU5_RS16135 or SU5_RS11065) or (SU5_RS03515 or WP_000241685.1)

14. Pyridoxamine 5-Phosphate Oxidase, EC 1.4.3.5
   Water + O2 + Pyridoxamine 5-phosphate -> Hydrogen peroxide + Ammonium + Pyridoxal 5-phosphate  (cytosol)
   Genes: SU5_RS11055

15. Pyridoxine Kinase, EC 2.7.1.35
   ATP + Pyridoxine -> ADP + proton + Pyridoxine 5-phosphate  (cytosol)
   Genes: (SU5_RS16135 or SU5_RS11065) or (SU5_RS03515 or WP_000241685.1)

Genes: WP_000781110.1, SU5_RS03520, SU5_RS03955, SU5_RS04355, SU5_RS10265, WP_000218338.1, SU5_RS18945, 1160717.4.1726.peg, 1160717.4.2211.peg, 1160717.4.3405.peg, 1160717.4.3184_3.peg, 1160717.4.787_6.peg, 1160717.4.875_7.peg, SU5_RS11055, SU5_RS16135, SU5_RS11065, SU5_RS03515, WP_000241685.1, 1160717.4.2213_11.peg, 1160717.4.3261_11.peg, 1160717.4.1566_16.peg